Pathway: Nitrogen cycle - Salmonella enterica subsp. enterica serovar Typhi Ty21a
KEGG pathway sent01310
Organism: Salmonella enterica subsp. enterica serovar Typhi Ty21a (Prokaryotes > Bacteria > Enterobacteria > Salmonella)
The steps and any description are KEGG's general ones. This genome's genes are matched to them by orthology.
Class: Pathway map

[Dissimilatory nitrate reduction, nitrate => ammonia (module M00530, complete in this genome)]
1) Nitrate => Nitrite. Nitrite + Acceptor + H2O <=> Nitrate + Reduced acceptor (R00798, EC 1.7.99.-). Catalysed by nitrate reductase / nitrite oxidoreductase, alpha subunit: TY21A_07560, TY21A_08505; nitrate reductase / nitrite oxidoreductase, beta subunit: TY21A_07565, TY21A_08500; nitrate reductase gamma subunit: TY21A_08490; nitrate reductase (cytochrome): TY21A_03075; nitrate reductase (cytochrome), electron transfer subunit: napB (TY21A_03095). Alternatively: Nitrate + Hydroquinone <=> Nitrite + Quinone + H2O (R09497, EC 1.7.5.1). Catalysed by nitrate reductase / nitrite oxidoreductase, alpha subunit: TY21A_07560, TY21A_08505; nitrate reductase / nitrite oxidoreductase, beta subunit: TY21A_07565, TY21A_08500; nitrate reductase gamma subunit: TY21A_08490. Alternatively: 2 Ferrocytochrome + Nitrate <=> 2 Ferricytochrome + Nitrite + H2O (R03071, EC 1.9.6.1). Catalysed by nitrate reductase (cytochrome): TY21A_03075.
2) Nitrite => Ammonia. Ammonia + 3 NAD+ + 2 H2O <=> Nitrite + 3 NADH + 3 H+ (R00787, EC 1.7.1.15). Catalysed by nitrite reductase (NADH) large subunit: TY21A_20505; nitrite reductase (NADH) small subunit: nirD (TY21A_20500). Alternatively: Ammonia + 2 H2O + 6 Ferricytochrome c <=> Nitrite + 6 Ferrocytochrome c + 6 H+ (R05712, EC 1.7.2.2). Catalysed by nitrite reductase (cytochrome c-552): nrfA (TY21A_21260).

[Modules complete in this genome]
  Dissimilatory nitrate reduction, nitrate => ammonia (M00530)
